pyrimidine deoxyribonucleotides de novo biosynthesis IV in an organism or community that the file does not name
Subsystem of output_orthofinder_from_HS (PaulineGHG/aucomana), a genome-scale metabolic model of an organism or community that the file does not name. It holds 5 reactions and 10 genes.

- CDP + a reduced thioredoxin → dCDP + an oxidized thioredoxin + H2O in the cytosol. ribonucleoside-diphosphate reductase, encoded by (c3228) or (c2776) or (c3229) or (c2777) or (c3348).
- dCDP + ATP → dCTP + ADP in the cytosol. nucleoside diphosphate kinase, encoded by c3041.
- a 5,10-methylenetetrahydrofolate + dUMP → dTMP + a 7,8-dihydrofolate in the cytosol. thymidylate synthase, encoded by c3422.
- ATP + dTMP → ADP + dTDP in the cytosol. appr-1-p processing enzyme domain protein, encoded by (c1370) or (c1309) or (c1348).
- dTDP + ATP → dTTP + ADP in the cytosol. nucleoside diphosphate kinase, encoded by c3041.

Genes: c3228, c2776, c3229, c2777, c3348, c3041, c1370, c1309, c1348, c3422